# Cardiolipin Biosynthesis CL(11:0/a-13:0/a-17:0/20:0) (SMP0185901)

Organism: Homo sapiens
Category: Metabolite Pathway / Metabolic

## Summary
Cardiolipin (CL) is an important component of the inner mitochondrial membrane where it constitutes about 20% of the total lipid composition. It is essential for the optimal function of numerous enzymes that are involved in mitochondrial energy metabolism (Wikipedia). Cardiolipin biosynthesis occurs mainly in the mitochondria, but there also exists an alternative synthesis route for CDP-diacylglycerol that takes place in the endoplasmic reticulum. This second route may supplement this pathway. All membrane-localized enzymes are coloured dark green in the image. First, dihydroxyacetone phosphate (or glycerone phosphate) from glycolysis is used by the cytosolic enzyme glycerol-3-phosphate dehydrogenase [NAD(+)] to synthesize sn-glycerol 3-phosphate. Second, the mitochondrial outer membrane enzyme glycerol-3-phosphate acyltransferase esterifies an acyl-group to the sn-1 position of sn-glycerol 3-phosphate to form 1-acyl-sn-glycerol 3-phosphate (lysophosphatidic acid or LPA). Third, the enzyme 1-acyl-sn-glycerol-3-phosphate acyltransferase converts LPA into phosphatidic acid (PA or 1,2-diacyl-sn-glycerol 3-phosphate) by esterifying an acyl-group to the sn-2 position of the glycerol backbone. PA is then transferred to the inner mitochondrial membrane to continue cardiolipin synthesis. Fourth, magnesium-dependent phosphatidate cytidylyltransferase catalyzes the conversion of PA into CDP-diacylglycerol. Fifth, CDP-diacylglycerol--glycerol-3-phosphate 3-phosphatidyltransferase synthesizes phosphatidylglycerophosphate (PGP). Sixth, phosphatidylglycerophosphatase and protein-tyrosine phosphatase dephosphorylates PGP to form phosphatidylglycerol (PG). Last, cardiolipin synthase catalyzes the synthesis of cardiolipin by transferring a phosphatidyl group from a second CDP-diacylglycerol to PG. It requires a divalent metal cation cofactor.

## References
PMID 16678169, PMID 21173190, PMID 22409430, PMID 18238778, PMID 24549054, PMID 7772607, PMID 14702039, PMID 17974005